# Cardiolipin Biosynthesis CL(12:0/16:0/16:0/22:0) (SMP0190629)

Organism: Homo sapiens
Category: Metabolite Pathway / Metabolic

## Description
Cardiolipin (CL) is an important component of the inner mitochondrial membrane where it constitutes about 20% of the total lipid composition. It is essential for the optimal function of numerous enzymes that are involved in mitochondrial energy metabolism (Wikipedia). Cardiolipin biosynthesis occurs mainly in the mitochondria, but there also exists an alternative synthesis route for CDP-diacylglycerol that takes place in the endoplasmic reticulum. This second route may supplement this pathway. All membrane-localized enzymes are coloured dark green in the image. First, dihydroxyacetone phosphate (or glycerone phosphate) from glycolysis is used by the cytosolic enzyme glycerol-3-phosphate dehydrogenase [NAD(+)] to synthesize sn-glycerol 3-phosphate. Second, the mitochondrial outer membrane enzyme glycerol-3-phosphate acyltransferase esterifies an acyl-group to the sn-1 position of sn-glycerol 3-phosphate to form 1-acyl-sn-glycerol 3-phosphate (lysophosphatidic acid or LPA). Third, the enzyme 1-acyl-sn-glycerol-3-phosphate acyltransferase converts LPA into phosphatidic acid (PA or 1,2-diacyl-sn-glycerol 3-phosphate) by esterifying an acyl-group to the sn-2 position of the glycerol backbone. PA is then transferred to the inner mitochondrial membrane to continue cardiolipin synthesis. Fourth, magnesium-dependent phosphatidate cytidylyltransferase catalyzes the conversion of PA into CDP-diacylglycerol. Fifth, CDP-diacylglycerol--glycerol-3-phosphate 3-phosphatidyltransferase synthesizes phosphatidylglycerophosphate (PGP). Sixth, phosphatidylglycerophosphatase and protein-tyrosine phosphatase dephosphorylates PGP to form phosphatidylglycerol (PG). Last, cardiolipin synthase catalyzes the synthesis of cardiolipin by transferring a phosphatidyl group from a second CDP-diacylglycerol to PG. It requires a divalent metal cation cofactor.

## Reactions among these elements
1. Dihydroxyacetone phosphate + NADH => Glycerol 3-phosphate + NAD; enzyme: Glycerol-3-phosphate dehydrogenase [NAD(+)], cytoplasmic (GPD1)
2. Lauroyl-CoA + Glycerol 3-phosphate => Coenzyme A + LysoPA(12:0/0:0); enzyme: Glycerol-3-phosphate acyltransferase (GPAM), glycerol-3-phosphate acyltransferase

## Proteins
Glycerol-3-phosphate dehydrogenase [NAD(+)], cytoplasmic (GPD1, P21695); 1-Acyl-sn-glycerol-3-phosphate acyltransferase epsilon (AGPAT5, Q9NUQ2); Phosphatidate cytidylyltransferase 2 (CDS2, O95674); CDP-diacylglycerol--glycerol-3-phosphate 3-phosphatidyltransferase, mitochondrial (PGS1, Q32NB8); Phosphatidylglycerophosphatase and protein-tyrosine phosphatase 1 (PTPMT1, Q8WUK0); Cardiolipin synthase (CRLS1, Q9UJA2); Glycerol-3-phosphate acyltransferase

## Genes in the diagram
GPAM

## Metabolites
CDP-DG(12:0/16:0); CDP-DG(16:0/22:0); CL(12:0/16:0/16:0/22:0); Coenzyme A; Cytidine monophosphate; Cytidine triphosphate; Dihydroxyacetone phosphate; Glycerol 3-phosphate; Hydrogen Ion; Lauroyl-CoA; LysoPA(12:0/0:0); NAD; NADH; PA(12:0/16:0); PG(16:0/16:0); PGP(12:0/16:0); Phosphate; Pyrophosphate; Water

## References
PMID 16678169, PMID 21173190, PMID 22409430, PMID 16460752, PMID 24549054, PMID 7772607, PMID 14702039, PMID 17974005